Cardiolipin Biosynthesis CL(14:0/a-15:0/a-17:0/18:2(9Z,11Z)) (SMP0221704)

Organism: Homo sapiens
Category: Metabolite Pathway / Metabolic

Summary:
Cardiolipin (CL) is an important component of the inner mitochondrial membrane where it constitutes about 20% of the total lipid composition. It is essential for the optimal function of numerous enzymes that are involved in mitochondrial energy metabolism (Wikipedia). Cardiolipin biosynthesis occurs mainly in the mitochondria, but there also exists an alternative synthesis route for CDP-diacylglycerol that takes place in the endoplasmic reticulum. This second route may supplement this pathway. All membrane-localized enzymes are coloured dark green in the image. First, dihydroxyacetone phosphate (or glycerone phosphate) from glycolysis is used by the cytosolic enzyme glycerol-3-phosphate dehydrogenase [NAD(+)] to synthesize sn-glycerol 3-phosphate. Second, the mitochondrial outer membrane enzyme glycerol-3-phosphate acyltransferase esterifies an acyl-group to the sn-1 position of sn-glycerol 3-phosphate to form 1-acyl-sn-glycerol 3-phosphate (lysophosphatidic acid or LPA). Third, the enzyme 1-acyl-sn-glycerol-3-phosphate acyltransferase converts LPA into phosphatidic acid (PA or 1,2-diacyl-sn-glycerol 3-phosphate) by esterifying an acyl-group to the sn-2 position of the glycerol backbone. PA is then transferred to the inner mitochondrial membrane to continue cardiolipin synthesis. Fourth, magnesium-dependent phosphatidate cytidylyltransferase catalyzes the conversion of PA into CDP-diacylglycerol. Fifth, CDP-diacylglycerol--glycerol-3-phosphate 3-phosphatidyltransferase synthesizes phosphatidylglycerophosphate (PGP). Sixth, phosphatidylglycerophosphatase and protein-tyrosine phosphatase dephosphorylates PGP to form phosphatidylglycerol (PG). Last, cardiolipin synthase catalyzes the synthesis of cardiolipin by transferring a phosphatidyl group from a second CDP-diacylglycerol to PG. It requires a divalent metal cation cofactor.

Reactions among these elements:
1. Dihydroxyacetone phosphate + NADH => Glycerol 3-phosphate + NAD; enzyme: Glycerol-3-phosphate dehydrogenase [NAD(+)], cytoplasmic (GPD1)
2. CDP-DG(14:0/18:1(9Z)) + Glycerol 3-phosphate => PGP(14:0/18:1(9Z)) + Cytidine monophosphate; enzyme: CDP-diacylglycerol--glycerol-3-phosphate 3-phosphatidyltransferase, mitochondrial
3. Tetradecanoyl-CoA  + Glycerol 3-phosphate => Coenzyme A + LysoPA(14:0/0:0); enzyme: Glycerol-3-phosphate acyltransferase (GPAM), glycerol-3-phosphate acyltransferase
4. LysoPA(14:0/0:0) + Oleoyl-CoA => Coenzyme A + PA(14:0/18:1(9Z)); enzyme: 1-Acyl-sn-glycerol-3-phosphate acyltransferase epsilon

Proteins:
Glycerol-3-phosphate dehydrogenase [NAD(+)], cytoplasmic (GPD1, P21695); 1-Acyl-sn-glycerol-3-phosphate acyltransferase epsilon (AGPAT5, Q9NUQ2); Phosphatidate cytidylyltransferase 2 (CDS2, O95674); CDP-diacylglycerol--glycerol-3-phosphate 3-phosphatidyltransferase, mitochondrial (PGS1, Q32NB8); Phosphatidylglycerophosphatase and protein-tyrosine phosphatase 1 (PTPMT1, Q8WUK0); Cardiolipin synthase (CRLS1, Q9UJA2); Glycerol-3-phosphate acyltransferase

Genes in the diagram:
GPAM

Metabolites:
CDP-DG(14:0/18:1(9Z)); Coenzyme A; Cytidine monophosphate; Cytidine triphosphate; Dihydroxyacetone phosphate; Glycerol 3-phosphate; Hydrogen Ion; LysoPA(14:0/0:0); NAD; NADH; Oleoyl-CoA; PA(14:0/18:1(9Z)); PG(16:0/16:0); PGP(14:0/18:1(9Z)); Phosphate; Pyrophosphate; Tetradecanoyl-CoA ; Water

References:
PMID 16678169, PMID 21173190, PMID 22409430, PMID 18238778, PMID 16460752, PMID 24549054, PMID 7772607, PMID 14702039, PMID 17974005